NT5040 (franciscozorrilla/melanie_screen_GEMs): Anaplerotic Reactions
Organism: an organism or community that the file does not name
3 reactions and 2 genes.
The model file names no subsystems; reactions are grouped by the subsystem or pathway that their identifiers have in BiGG, VMH, KEGG or MetaCyc, so a group may be only a fragment of its pathway.

1. Malic enzyme (NAD) (ME1), EC 1.1.1.39
   L-Malate + Nicotinamide adenine dinucleotide => CO2 + Nicotinamide adenine dinucleotide - reduced + Pyruvate  (cytosol)
   Genes: NZ_DS499536_1_9

2. Malic enzyme (NADP) (ME2), EC 1.1.1.40
   L-Malate + Nicotinamide adenine dinucleotide phosphate => CO2 + Nicotinamide adenine dinucleotide phosphate - reduced + Pyruvate  (cytosol)
   Genes: NZ_DS499536_1_9

3. Phosphoenolpyruvate carboxykinase (PPCK), EC 4.1.1.49
   ATP + Oxaloacetate => ADP + CO2 + Phosphoenolpyruvate  (cytosol)
   Genes: NZ_DS499550_1_53

Genes: NZ_DS499536_1_9, NZ_DS499550_1_53